Pathway: Biosynthesis of secondary metabolites - Ralstonia pseudosolanacearum RS 476 (part 3 of 3)
KEGG pathway rpu01110
Organism: Ralstonia pseudosolanacearum RS 476 (Prokaryotes > Bacteria > Betaproteobacteria > Ralstonia)
The steps and any description are KEGG's general ones. This genome's genes are matched to them by orthology.
Only part of this genome's gene assignments is listed here.

Further reactions
CDP-diacylglycerol <=> Phosphatidylserine. CDP-diacylglycerol + L-Serine <=> CMP + Phosphatidylserine (R01800, EC 2.7.8.8). Catalysed by CDP-diacylglycerol---serine O-phosphatidyltransferase: pssA (CDC45_10580).
Phosphatidylserine <=> Phosphatidylethanolamine. Phosphatidylserine <=> Phosphatidylethanolamine + CO2 (R02055, EC 4.1.1.65). Catalysed by phosphatidylserine decarboxylase: CDC45_10585.
Phosphatidate <=> CDP-diacylglycerol. CTP + Phosphatidate <=> Diphosphate + CDP-diacylglycerol (R01799, EC 2.7.7.41). Catalysed by phosphatidate cytidylyltransferase: CDC45_07255.
Phosphatidate <=> 1-Acyl-sn-glycerol 3-phosphate. Phosphatidate + CoA <=> 1-Acyl-sn-glycerol 3-phosphate + Acyl-CoA (R02241, EC 2.3.1.51). Catalysed by 1-acyl-sn-glycerol-3-phosphate acyltransferase: CDC45_02690, CDC45_03520.
Phosphatidylcholine <=> 1,2-Diacyl-sn-glycerol. Phosphatidylcholine + H2O <=> 1,2-Diacyl-sn-glycerol + Choline phosphate (R01312, EC 3.1.4.3). Catalysed by phospholipase C: CDC45_01640.
1,2-Diacyl-sn-glycerol <=> Phosphatidate. ATP + 1,2-Diacyl-sn-glycerol <=> ADP + Phosphatidate (R02240, EC 2.7.1.107). Catalysed by diacylglycerol kinase (ATP): CDC45_10640.
Phosphatidylethanolamine <=> 1,2-Diacyl-sn-glycerol. Phosphatidylethanolamine + H2O <=> 1,2-Diacyl-sn-glycerol + Ethanolamine phosphate (R02052, EC 3.1.4.3). Catalysed by phospholipase C: CDC45_01640.
ADP <=> ATP. ATP + NDP <=> ADP + Nucleoside triphosphate (R00331, EC 2.7.4.6). Catalysed by nucleoside-diphosphate kinase: CDC45_06245.
L-Ornithine <=> L-Glutamate 5-semialdehyde. L-Ornithine + 2-Oxoglutarate <=> L-Glutamate 5-semialdehyde + L-Glutamate (R00667, EC 2.6.1.13). Catalysed by ornithine--oxo-acid transaminase: rocD (CDC45_00805).
L-Glutamate 5-semialdehyde <=> L-Glutamyl 5-phosphate. L-Glutamate 5-semialdehyde + Orthophosphate + NADP+ <=> L-Glutamyl 5-phosphate + NADPH + H+ (R03313, EC 1.2.1.41). Catalysed by glutamate-5-semialdehyde dehydrogenase: CDC45_13960.
N-Acetyl-L-glutamate 5-semialdehyde <=> N-Acetyl-L-glutamate 5-phosphate. N-Acetyl-L-glutamate 5-semialdehyde + Orthophosphate + NADP+ <=> N-Acetyl-L-glutamate 5-phosphate + NADPH + H+ (R03443, EC 1.2.1.38). Catalysed by N-acetyl-gamma-glutamyl-phosphate reductase: argC (CDC45_00720).
S-Adenosylmethioninamine + Putrescine <=> Spermidine. S-Adenosylmethioninamine + Putrescine <=> 5'-Methylthioadenosine + Spermidine (R01920, EC 2.5.1.16). Catalysed by spermidine synthase: CDC45_21735, CDC45_24185, CDC45_24350.
L-Ornithine <=> L-Proline. L-Ornithine <=> L-Proline + Ammonia (R00671, EC 4.3.1.12). Catalysed by ornithine cyclodeaminase: CDC45_20035.
sn-Glycerol 3-phosphate <=> Glycerone phosphate. sn-Glycerol 3-phosphate + NAD+ <=> Glycerone phosphate + NADH + H+ (R00842, EC 1.1.1.94). Catalysed by glycerol-3-phosphate dehydrogenase (NAD(P)+): CDC45_01830.
sn-Glycerol 3-phosphate <=> Glycerone phosphate. sn-Glycerol 3-phosphate + NADP+ <=> Glycerone phosphate + NADPH + H+ (R00844, EC 1.1.1.94). Catalysed by glycerol-3-phosphate dehydrogenase (NAD(P)+): CDC45_01830.
sn-Glycerol 3-phosphate <=> Glycerone phosphate. sn-Glycerol 3-phosphate + FAD <=> Glycerone phosphate + FADH2 (R00848, EC 1.1.5.3). Catalysed by glycerol-3-phosphate dehydrogenase: CDC45_15565.
sn-Glycerol 3-phosphate <=> 1-Acyl-sn-glycerol 3-phosphate. Acyl phosphate + sn-Glycerol 3-phosphate <=> 1-Acyl-sn-glycerol 3-phosphate + Orthophosphate (R12241, EC 2.3.1.275). Catalysed by acyl phosphate:glycerol-3-phosphate acyltransferase: CDC45_12955.
D-Ribulose 5-phosphate <=> D-Xylulose 5-phosphate (R01529, EC 5.1.3.1). Catalysed by ribulose-phosphate 3-epimerase: CDC45_14675.
2-Polyprenyl-6-methoxy-1,4-benzoquinone <=> 2-Polyprenyl-3-methyl-6-methoxy-1,4-benzoquinone. 2-Polyprenyl-6-methoxy-1,4-benzoquinone + S-Adenosyl-L-methionine <=> 2-Polyprenyl-3-methyl-6-methoxy-1,4-benzoquinone + S-Adenosyl-L-homocysteine (R08774). Catalysed by demethylmenaquinone methyltransferase / 2-methoxy-6-polyprenyl-1,4-benzoquinol methylase: CDC45_02350.
2-Polyprenyl-3-methyl-6-methoxy-1,4-benzoquinone <=> 2-Polyprenyl-3-methyl-5-hydroxy-6-methoxy-1,4-benzoquinone. 2-Polyprenyl-3-methyl-6-methoxy-1,4-benzoquinone + Reduced acceptor + Oxygen <=> 2-Polyprenyl-3-methyl-5-hydroxy-6-methoxy-1,4-benzoquinone + Acceptor + H2O (R08775, EC 1.14.13.-). Catalysed by 3-demethoxyubiquinol 3-hydroxylase: CDC45_14530.
D-Fructose 1,6-bisphosphate <=> Glycerone phosphate + D-Glyceraldehyde 3-phosphate (R01068, EC 4.1.2.13). Catalysed by fructose-bisphosphate aldolase, class II: CDC45_02965.
D-Glyceraldehyde 3-phosphate <=> Glycerone phosphate (R01015, EC 5.3.1.1). Catalysed by triosephosphate isomerase (TIM): CDC45_10540.
D-Glyceraldehyde 3-phosphate <=> 3-Phospho-D-glyceroyl phosphate. D-Glyceraldehyde 3-phosphate + Orthophosphate + NAD+ <=> 3-Phospho-D-glyceroyl phosphate + NADH + H+ (R01061, EC 1.2.1.12). Catalysed by glyceraldehyde 3-phosphate dehydrogenase (phosphorylating): gap (CDC45_14000).
D-Glyceraldehyde 3-phosphate + D-Fructose 6-phosphate <=> D-Erythrose 4-phosphate + D-Xylulose 5-phosphate. D-Fructose 6-phosphate + D-Glyceraldehyde 3-phosphate <=> D-Erythrose 4-phosphate + D-Xylulose 5-phosphate (R01067, EC 2.2.1.1). Catalysed by transketolase: tkt (CDC45_14005).
D-Glyceraldehyde 3-phosphate + Sedoheptulose 7-phosphate <=> D-Xylulose 5-phosphate + D-Ribose 5-phosphate. Sedoheptulose 7-phosphate + D-Glyceraldehyde 3-phosphate <=> D-Ribose 5-phosphate + D-Xylulose 5-phosphate (R01641, EC 2.2.1.1). Catalysed by transketolase: tkt.
D-Ribose 5-phosphate <=> 5-Phospho-alpha-D-ribose 1-diphosphate. ATP + D-Ribose 5-phosphate <=> AMP + 5-Phospho-alpha-D-ribose 1-diphosphate (R01049, EC 2.7.6.1). Catalysed by ribose-phosphate pyrophosphokinase: CDC45_01030, CDC45_02020.
D-Ribose 5-phosphate <=> D-Ribulose 5-phosphate (R01056, EC 5.3.1.6). Catalysed by ribose 5-phosphate isomerase A: CDC45_06355.
D-Glyceraldehyde 3-phosphate + Sedoheptulose 7-phosphate <=> D-Erythrose 4-phosphate + D-Fructose 6-phosphate. Sedoheptulose 7-phosphate + D-Glyceraldehyde 3-phosphate <=> D-Erythrose 4-phosphate + D-Fructose 6-phosphate (R08575, EC 2.2.1.2). Catalysed by transaldolase: tal (CDC45_06350).
D-Fructose 6-phosphate <=> D-Fructose 1,6-bisphosphate. D-Fructose 1,6-bisphosphate + H2O <=> D-Fructose 6-phosphate + Orthophosphate (R00762, EC 3.1.3.11). Catalysed by fructose-1,6-bisphosphatase I: CDC45_10850.
2-Oxoadipate <=> Glutaryl-CoA. 2-Oxoadipate + CoA + NAD+ <=> Glutaryl-CoA + CO2 + NADH + H+ (R01933, EC 1.2.1.-). Catalysed by dihydrolipoyl dehydrogenase: lpdA; 2-oxoglutarate dehydrogenase E2 component (dihydrolipoamide succinyltransferase): CDC45_06545.
Glutaryl-CoA <=> Crotonoyl-CoA. Glutaryl-CoA + Electron-transferring flavoprotein <=> Crotonoyl-CoA + Reduced electron-transferring flavoprotein + CO2 (R02488, EC 1.3.8.6). Catalysed by glutaryl-CoA dehydrogenase: CDC45_03915.
Indole <=> L-Tryptophan. L-Serine + Indole <=> L-Tryptophan + H2O (R00674, EC 4.2.1.20). Catalysed by tryptophan synthase alpha chain: CDC45_10135; tryptophan synthase beta chain: trpB.
S-Adenosyl-L-methionine <=> S-Adenosylmethioninamine. S-Adenosyl-L-methionine + H+ <=> S-Adenosylmethioninamine + CO2 (R00178, EC 4.1.1.50). Catalysed by S-adenosylmethionine decarboxylase: speD (CDC45_24115).
L-Arginine <=> Urea + L-Ornithine. L-Arginine + H2O <=> L-Ornithine + Urea (R00551, EC 3.5.3.1). Catalysed by arginase: CDC45_00800.
L-Arginine <=> Agmatine. L-Arginine <=> Agmatine + CO2 (R00566, EC 4.1.1.19). Catalysed by arginine decarboxylase: CDC45_12050.
Agmatine <=> Putrescine. Agmatine + H2O <=> Putrescine + Urea (R01157, EC 3.5.3.11). Catalysed by agmatinase: CDC45_25560.
Prephenate <=> 3-(4-Hydroxyphenyl)pyruvate. Prephenate + NAD+ <=> 3-(4-Hydroxyphenyl)pyruvate + CO2 + NADH + H+ (R01728, EC 1.3.1.12). Catalysed by prephenate dehydrogenase: CDC45_04655.
Isocitrate <=> Oxalosuccinate. Isocitrate + NADP+ <=> Oxalosuccinate + NADPH + H+ (R01899, EC 1.1.1.42). Catalysed by isocitrate dehydrogenase: CDC45_12675.
Oxalosuccinate <=> 2-Oxoglutarate. Oxalosuccinate <=> 2-Oxoglutarate + CO2 (R00268, EC 1.1.1.42). Catalysed by isocitrate dehydrogenase: CDC45_12675.
(S)-Malate <=> Oxaloacetate. (S)-Malate + Quinone <=> Oxaloacetate + Hydroquinone (R00361, EC 1.1.5.4). Catalysed by malate dehydrogenase (quinone): mqo (CDC45_21680).
(S)-Malate <=> Fumarate. (S)-Malate <=> Fumarate + H2O (R01082, EC 4.2.1.2). Catalysed by fumarate hydratase, class I: CDC45_10015; fumarate hydratase, class II: fumC (CDC45_24045).
D-Glucose 1-phosphate <=> alpha-D-Glucose 6-phosphate (R00959, EC 5.4.2.2). Catalysed by phosphomannomutase / phosphoglucomutase: CDC45_03575.
alpha-D-Glucose 6-phosphate <=> beta-D-Glucose 6-phosphate (R02739, EC 5.3.1.9). Catalysed by glucose-6-phosphate isomerase: CDC45_08875.
beta-D-Glucose 6-phosphate <=> D-Glucono-1,5-lactone 6-phosphate. beta-D-Glucose 6-phosphate + NADP+ <=> D-Glucono-1,5-lactone 6-phosphate + NADPH + H+ (R02736, EC 1.1.1.363, 1.1.1.49). Catalysed by glucose-6-phosphate 1-dehydrogenase: zwf (CDC45_25465).
D-Glucono-1,5-lactone 6-phosphate <=> 6-Phospho-D-gluconate. D-Glucono-1,5-lactone 6-phosphate + H2O <=> 6-Phospho-D-gluconate (R02035, EC 3.1.1.31). Catalysed by 6-phosphogluconolactonase: pgl (CDC45_25460); 6-phosphogluconolactonase: CDC45_00255, CDC45_18525.
beta-D-Glucose 6-phosphate <=> D-Glucono-1,5-lactone 6-phosphate. beta-D-Glucose 6-phosphate + NAD+ <=> D-Glucono-1,5-lactone 6-phosphate + NADH + H+ (R10907, EC 1.1.1.363). Catalysed by glucose-6-phosphate 1-dehydrogenase: zwf.
alpha-D-Glucose 6-phosphate <=> beta-D-Fructose 6-phosphate (R02740, EC 5.3.1.9). Catalysed by glucose-6-phosphate isomerase: CDC45_08875.
alpha-D-Glucose 6-phosphate <=> D-Fructose 6-phosphate (R13199, EC 5.3.1.9). Catalysed by glucose-6-phosphate isomerase: CDC45_08875.
D-Glucose 1-phosphate <=> D-Glucose 6-phosphate (R08639, EC 5.4.2.2). Catalysed by phosphomannomutase / phosphoglucomutase: CDC45_03575.
D-Glucose 6-phosphate <=> D-Glucose. ATP + D-Glucose <=> ADP + D-Glucose 6-phosphate (R00299, EC 2.7.1.2). Catalysed by glucokinase: CDC45_25455.
D-Glucose <=> D-Glucono-1,5-lactone. D-Glucose + Quinone <=> D-Glucono-1,5-lactone + Hydroquinone (R00305, EC 1.1.5.9). Catalysed by glucose dehydrogenase: CDC45_03985.
D-Glucono-1,5-lactone <=> D-Gluconic acid. D-Glucono-1,5-lactone + H2O <=> D-Gluconic acid (R01519, EC 3.1.1.17). Catalysed by gluconolactonase: CDC45_21730.
D-Gluconic acid <=> 6-Phospho-D-gluconate. ATP + D-Gluconic acid <=> ADP + 6-Phospho-D-gluconate (R01737, EC 2.7.1.12). Catalysed by gluconokinase: CDC45_02265, CDC45_22350.
D-Glucose 6-phosphate <=> D-Fructose 6-phosphate (R00771, EC 5.3.1.9). Catalysed by glucose-6-phosphate isomerase: CDC45_08875.
1D-myo-Inositol 3-phosphate <=> myo-Inositol. 1D-myo-Inositol 3-phosphate + H2O <=> myo-Inositol + Orthophosphate (R01187, EC 3.1.3.25). Catalysed by myo-inositol-1(or 4)-monophosphatase: CDC45_05955.
myo-Inositol <=> 2,4,6/3,5-Pentahydroxycyclohexanone. myo-Inositol + NAD+ <=> 2,4,6/3,5-Pentahydroxycyclohexanone + NADH + H+ (R01183, EC 1.1.1.18). Catalysed by myo-inositol 2-dehydrogenase / D-chiro-inositol 1-dehydrogenase: CDC45_06425.
Starch <=> D-Glucose 1-phosphate. Starch + Orthophosphate <=> Amylose + D-Glucose 1-phosphate (R02111, EC 2.4.1.1). Catalysed by 4-alpha-glucanotransferase: malQ (CDC45_18795).
Starch <=> Maltose + Dextrin. Starch <=> Dextrin + Maltose (R02112, EC 3.2.1.1). Catalysed by maltose alpha-D-glucosyltransferase / alpha-amylase: treS (CDC45_18820).
Maltodextrin <=> Maltose. Maltodextrin + H2O <=> Maltose (R11262, EC 3.2.1.1). Catalysed by maltose alpha-D-glucosyltransferase / alpha-amylase: treS.
alpha,alpha-Trehalose <=> D-Glucose. alpha,alpha-Trehalose + H2O <=> 2 D-Glucose (R00010, EC 3.2.1.28). Catalysed by alpha,alpha-trehalase: CDC45_19005.
L-Homoserine <=> O-Succinyl-L-homoserine. Succinyl-CoA + L-Homoserine <=> CoA + O-Succinyl-L-homoserine (R01777, EC 2.3.1.46). Catalysed by homoserine O-acetyltransferase/O-succinyltransferase: CDC45_00145.
O-Succinyl-L-homoserine <=> Succinate + L-Cystathionine. O-Succinyl-L-homoserine + L-Cysteine <=> L-Cystathionine + Succinate (R03260, EC 2.5.1.48). Catalysed by cystathionine gamma-synthase: CDC45_21515.
Succinate <=> Succinyl-CoA. ATP + Succinate + CoA <=> ADP + Orthophosphate + Succinyl-CoA (R00405, EC 6.2.1.5). Catalysed by succinyl-CoA synthetase alpha subunit: CDC45_02875; succinyl-CoA synthetase beta subunit: CDC45_02870.
Succinate <=> Fumarate. Quinone + Succinate <=> Hydroquinone + Fumarate (R02164, EC 1.3.5.1). Catalysed by succinate dehydrogenase flavoprotein subunit: CDC45_10200; succinate dehydrogenase iron-sulfur subunit: sdhB (CDC45_10195); succinate dehydrogenase cytochrome b subunit: sdhC (CDC45_10210); succinate dehydrogenase membrane anchor subunit: sdhD (CDC45_10205).
L-Threonine <=> Glycine. L-Threonine <=> Glycine + Acetaldehyde (R00751, EC 4.1.2.48). Catalysed by threonine aldolase: CDC45_04165, CDC45_23215.
L-Threonine <=> 2-Oxobutanoate. L-Threonine <=> 2-Oxobutanoate + Ammonia (R00996, EC 4.3.1.19). Catalysed by threonine dehydratase: ilvA, CDC45_04865.
Fe-coproporphyrin III <=> Coproporphyrin III. Fe-coproporphyrin III + 2 H+ <=> Coproporphyrin III + Fe2+ (R11329, EC 4.99.1.9). Catalysed by protoporphyrin/coproporphyrin ferrochelatase: CDC45_13450.
Aminofructose 6-phosphate <=> Iminoerythrose 4-phosphate. Aminofructose 6-phosphate + D-Ribose 5-phosphate <=> Iminoerythrose 4-phosphate + Sedoheptulose 7-phosphate (R06590, EC 2.2.1.1). Catalysed by transketolase: tkt.
AMP <=> ADP. ATP + AMP <=> 2 ADP (R00127, EC 2.7.4.3). Catalysed by adenylate kinase: CDC45_12890.
IMP <=> 1-(5'-Phosphoribosyl)-5-formamido-4-imidazolecarboxamide. IMP + H2O <=> 1-(5'-Phosphoribosyl)-5-formamido-4-imidazolecarboxamide (R01127, EC 3.5.4.10). Catalysed by phosphoribosylaminoimidazolecarboxamide formyltransferase / IMP cyclohydrolase: CDC45_02590.
IMP <=> Xanthosine 5'-phosphate. IMP + NAD+ + H2O <=> Xanthosine 5'-phosphate + NADH + H+ (R01130, EC 1.1.1.205). Catalysed by IMP dehydrogenase: CDC45_07355.
Xanthosine 5'-phosphate <=> Xanthine. Xanthosine 5'-phosphate + Diphosphate <=> Xanthine + 5-Phospho-alpha-D-ribose 1-diphosphate (R02142, EC 2.4.2.8). Catalysed by hypoxanthine phosphoribosyltransferase: CDC45_14315.
Xanthosine 5'-phosphate <=> Xanthosine. Xanthosine 5'-phosphate + H2O <=> Xanthosine + Orthophosphate (R02719, EC 3.1.3.5). Catalysed by 5'/3'-nucleotidase: CDC45_06210.
Xanthosine <=> Xanthine. Xanthosine + Orthophosphate <=> Xanthine + alpha-D-Ribose 1-phosphate (R02297, EC 2.4.2.1). Catalysed by purine/pyrimidine-nucleoside phosphorylase: CDC45_12985.
L-Asparagine <=> L-Aspartate. L-Asparagine + H2O <=> L-Aspartate + Ammonia (R00485, EC 3.5.1.1). Catalysed by L-asparaginase: CDC45_06735; L-asparaginase / beta-aspartyl-peptidase: CDC45_07095.
Sulfate <=> Adenylyl sulfate. ATP + Sulfate <=> Diphosphate + Adenylyl sulfate (R00529, EC 2.7.7.4). Catalysed by sulfate adenylyltransferase subunit 1: CDC45_12325; sulfate adenylyltransferase subunit 2: CDC45_12330.
N-Acetylornithine <=> L-Ornithine. N-Acetylornithine + H2O <=> Acetate + L-Ornithine (R00669, EC 3.5.1.16). Catalysed by acetylornithine deacetylase: argE (CDC45_08455).
Ethanol <=> Acetaldehyde. Ethanol + NADP+ <=> Acetaldehyde + NADPH + H+ (R00746, EC 1.1.1.2). Catalysed by alcohol dehydrogenase (NADP+): CDC45_03270, CDC45_23260.
Ethanol <=> Acetaldehyde. Ethanol + NAD+ <=> Acetaldehyde + NADH + H+ (R00754, EC 1.1.1.1). Catalysed by S-(hydroxymethyl)glutathione dehydrogenase / alcohol dehydrogenase: CDC45_03120, CDC45_17925; alcohol dehydrogenase, propanol-preferring: CDC45_07740, CDC45_16000.
5-Phosphoribosylamine <=> 5-Phospho-alpha-D-ribose 1-diphosphate. 5-Phosphoribosylamine + Diphosphate + L-Glutamate <=> L-Glutamine + 5-Phospho-alpha-D-ribose 1-diphosphate + H2O (R01072, EC 2.4.2.14). Catalysed by amidophosphoribosyltransferase: CDC45_10110.
L-Leucine <=> 4-Methyl-2-oxopentanoate. L-Leucine + 2-Oxoglutarate <=> 4-Methyl-2-oxopentanoate + L-Glutamate (R01090, EC 2.6.1.42). Catalysed by branched-chain amino acid aminotransferase: CDC45_02935, CDC45_24300, CDC45_24465.
Butanoyl-CoA <=> Crotonoyl-CoA. Butanoyl-CoA + FAD <=> FADH2 + Crotonoyl-CoA (R01175, EC 1.3.8.1, 1.3.8.7). Catalysed by butyryl-CoA dehydrogenase: CDC45_01410; acyl-CoA dehydrogenase: CDC45_10330, CDC45_17765.
alpha-D-Glucose <=> beta-D-Glucose (R01602, EC 5.1.3.3). Catalysed by aldose 1-epimerase: CDC45_05560, CDC45_14025.
beta-D-Glucose <=> beta-D-Glucose 6-phosphate. ATP + beta-D-Glucose <=> ADP + beta-D-Glucose 6-phosphate (R01600, EC 2.7.1.2). Catalysed by glucokinase: CDC45_25455.
Apo-[acyl-carrier protein] <=> Acyl-carrier protein. CoA + Apo-[acyl-carrier protein] <=> Adenosine 3',5'-bisphosphate + Acyl-carrier protein (R01625, EC 2.7.8.7). Catalysed by holo-[acyl-carrier protein] synthase: CDC45_05455.
alpha-D-Glucose <=> alpha-D-Glucose 6-phosphate. ATP + alpha-D-Glucose <=> ADP + alpha-D-Glucose 6-phosphate (R01786, EC 2.7.1.2). Catalysed by glucokinase: CDC45_25455.
N-Acetylornithine <=> N-Acetyl-L-glutamate 5-semialdehyde. N-Acetylornithine + 2-Oxoglutarate <=> N-Acetyl-L-glutamate 5-semialdehyde + L-Glutamate (R02283, EC 2.6.1.11). Catalysed by acetylornithine/N-succinyldiaminopimelate aminotransferase: CDC45_12400.
(S)-3-Hydroxybutanoyl-CoA <=> Crotonoyl-CoA. (S)-3-Hydroxybutanoyl-CoA <=> Crotonoyl-CoA + H2O (R03026, EC 4.2.1.17). Catalysed by enoyl-CoA hydratase: CDC45_14640.
(S)-2-Methylbutanoyl-CoA <=> 2-Methylbut-2-enoyl-CoA. (S)-2-Methylbutanoyl-CoA + Acceptor <=> 2-Methylbut-2-enoyl-CoA + Reduced acceptor (R03172, EC 1.3.8.1, 1.3.8.7). Catalysed by butyryl-CoA dehydrogenase: CDC45_01410; acyl-CoA dehydrogenase: CDC45_10330, CDC45_17765.
Links (S)-2-Methylbutanoyl-CoA and CoA. (S)-2-Methylbutanoyl-CoA + Enzyme N6-(dihydrolipoyl)lysine <=> CoA + [Dihydrolipoyllysine-residue (2-methylpropanoyl)transferase] S-(2-methylbutanoyl)dihydrolipoyllysine (R03174, EC 2.3.1.168). Catalysed by 2-oxoisovalerate dehydrogenase E2 component (dihydrolipoyl transacylase): CDC45_09260.
5-Phosphoribosylamine <=> 5'-Phosphoribosylglycinamide. ATP + 5-Phosphoribosylamine + Glycine <=> ADP + Orthophosphate + 5'-Phosphoribosylglycinamide (R04144, EC 6.3.4.13). Catalysed by phosphoribosylamine---glycine ligase: CDC45_11180.
5'-Phosphoribosylglycinamide <=> 5'-Phosphoribosyl-N-formylglycinamide. 10-Formyltetrahydrofolate + 5'-Phosphoribosylglycinamide <=> Tetrahydrofolate + 5'-Phosphoribosyl-N-formylglycinamide (R04325, EC 2.1.2.2). Catalysed by phosphoribosylglycinamide formyltransferase 1: CDC45_12495.
5'-Phosphoribosyl-N-formylglycinamide <=> 2-(Formamido)-N1-(5'-phosphoribosyl)acetamidine. ATP + 5'-Phosphoribosyl-N-formylglycinamide + L-Glutamine + H2O <=> ADP + Orthophosphate + 2-(Formamido)-N1-(5'-phosphoribosyl)acetamidine + L-Glutamate (R04463, EC 6.3.5.3). Catalysed by phosphoribosylformylglycinamidine synthase: CDC45_08890.
2-(Formamido)-N1-(5'-phosphoribosyl)acetamidine <=> Aminoimidazole ribotide. ATP + 2-(Formamido)-N1-(5'-phosphoribosyl)acetamidine <=> ADP + Orthophosphate + Aminoimidazole ribotide (R04208, EC 6.3.3.1). Catalysed by phosphoribosylformylglycinamidine cyclo-ligase: CDC45_13355.
Aminoimidazole ribotide <=> 5-Carboxyamino-1-(5-phospho-D-ribosyl)imidazole. ATP + Aminoimidazole ribotide + HCO3- <=> ADP + Orthophosphate + 5-Carboxyamino-1-(5-phospho-D-ribosyl)imidazole (R07404, EC 6.3.4.18). Catalysed by 5-(carboxyamino)imidazole ribonucleotide synthase: CDC45_02980.
5-Carboxyamino-1-(5-phospho-D-ribosyl)imidazole <=> 1-(5-Phospho-D-ribosyl)-5-amino-4-imidazolecarboxylate (R07405, EC 5.4.99.18). Catalysed by 5-(carboxyamino)imidazole ribonucleotide mutase: purE (CDC45_02975).
1-(5-Phospho-D-ribosyl)-5-amino-4-imidazolecarboxylate <=> 1-(5'-Phosphoribosyl)-5-amino-4-(N-succinocarboxamide)-imidazole. ATP + 1-(5-Phospho-D-ribosyl)-5-amino-4-imidazolecarboxylate + L-Aspartate <=> ADP + Orthophosphate + 1-(5'-Phosphoribosyl)-5-amino-4-(N-succinocarboxamide)-imidazole (R04591, EC 6.3.2.6). Catalysed by phosphoribosylaminoimidazole-succinocarboxamide synthase: CDC45_02970.
1-(5'-Phosphoribosyl)-5-amino-4-(N-succinocarboxamide)-imidazole <=> 1-(5'-Phosphoribosyl)-5-amino-4-imidazolecarboxamide. 1-(5'-Phosphoribosyl)-5-amino-4-(N-succinocarboxamide)-imidazole <=> Fumarate + 1-(5'-Phosphoribosyl)-5-amino-4-imidazolecarboxamide (R04559, EC 4.3.2.2). Catalysed by adenylosuccinate lyase: CDC45_13855.
1-(5'-Phosphoribosyl)-5-amino-4-imidazolecarboxamide <=> 1-(5'-Phosphoribosyl)-5-formamido-4-imidazolecarboxamide. 10-Formyltetrahydrofolate + 1-(5'-Phosphoribosyl)-5-amino-4-imidazolecarboxamide <=> Tetrahydrofolate + 1-(5'-Phosphoribosyl)-5-formamido-4-imidazolecarboxamide (R04560, EC 2.1.2.3). Catalysed by phosphoribosylaminoimidazolecarboxamide formyltransferase / IMP cyclohydrolase: CDC45_02590.
(2S,3S)-3-Hydroxy-2-methylbutanoyl-CoA <=> 2-Methylbut-2-enoyl-CoA. (2S,3S)-3-Hydroxy-2-methylbutanoyl-CoA <=> 2-Methylbut-2-enoyl-CoA + H2O (R04204, EC 4.2.1.17). Catalysed by enoyl-CoA hydratase: CDC45_14640.
2-Octaprenyl-6-methoxy-1,4-benzoquinone <=> 2-Octaprenyl-3-methyl-6-methoxy-1,4-benzoquinone. 2-Octaprenyl-6-methoxy-1,4-benzoquinone + S-Adenosyl-L-methionine <=> 2-Octaprenyl-3-methyl-6-methoxy-1,4-benzoquinone + S-Adenosyl-L-homocysteine (R04990). Catalysed by demethylmenaquinone methyltransferase / 2-methoxy-6-polyprenyl-1,4-benzoquinol methylase: CDC45_02350.
2-Octaprenyl-3-methyl-5-hydroxy-6-methoxy-1,4-benzoquinone <=> Ubiquinone-8. 2-Octaprenyl-3-methyl-5-hydroxy-6-methoxy-1,4-benzoquinone + S-Adenosyl-L-methionine <=> Ubiquinone-8 + S-Adenosyl-L-homocysteine (R05614, EC 2.1.1.64). Catalysed by 2-polyprenyl-6-hydroxyphenyl methylase / 3-demethylubiquinone-9 3-methyltransferase: CDC45_04615.
UDP-glucose <=> D-Glucose 1-phosphate. UTP + D-Glucose 1-phosphate <=> Diphosphate + UDP-glucose (R00289, EC 2.7.7.9). Catalysed by UTP--glucose-1-phosphate uridylyltransferase: galU (CDC45_11415), galU (CDC45_17610).
D-Fructose <=> D-Fructose 6-phosphate. ATP + D-Fructose <=> ADP + D-Fructose 6-phosphate (R00760, EC 2.7.1.4). Catalysed by fructokinase: CDC45_10945, CDC45_24050.
Sucrose <=> D-Fructose. Sucrose + H2O <=> D-Fructose + D-Glucose (R00801, EC 3.2.1.20, 3.2.1.26). Catalysed by alpha-glucosidase: CDC45_05550; beta-fructofuranosidase: CDC45_24070.
UDP-glucose <=> alpha,alpha'-Trehalose 6-phosphate. UDP-glucose + alpha-D-Glucose 6-phosphate <=> UDP + alpha,alpha'-Trehalose 6-phosphate (R02737, EC 2.4.1.15). Catalysed by trehalose 6-phosphate synthase: otsA (CDC45_21265), otsA (CDC45_23160).
alpha,alpha'-Trehalose 6-phosphate <=> alpha,alpha-Trehalose. alpha,alpha'-Trehalose 6-phosphate + H2O <=> alpha,alpha-Trehalose + Orthophosphate (R02778, EC 3.1.3.12). Catalysed by trehalose 6-phosphate phosphatase: otsB (CDC45_23155).
(S)-3-Methyl-2-oxopentanoic acid + Enzyme N6-(lipoyl)lysine <=> [Dihydrolipoyllysine-residue (2-methylpropanoyl)transferase] S-(2-methylbutanoyl)dihydrolipoyllysine + CO2 (R04225, EC 1.2.4.4). Catalysed by 2-oxoisovalerate dehydrogenase E1 component subunit alpha: pdhA (CDC45_09250); 2-oxoisovalerate dehydrogenase E1 component subunit beta: CDC45_09255.
Prephytoene diphosphate <=> all-trans-Phytoene + Diphosphate (R07270, EC 2.5.1.32). Catalysed by 15-cis-phytoene synthase: hpnD.
Enzyme N6-(dihydrolipoyl)lysine + NAD+ <=> Enzyme N6-(lipoyl)lysine + NADH + H+ (R07618, EC 1.8.1.4). Catalysed by dihydrolipoyl dehydrogenase: lpdA.

Other genes on the map
CDC45_05360: phosphate acyltransferase [K03621; EC 2.3.1.274]
CDC45_10950: sorbitol dehydrogenase [K08261; EC 1.1.99.21, 1.1.99.22]
CDC45_24800: ornithine monooxygenase [K10531; EC 1.14.13.195, 1.14.13.196]

Modules complete in this genome
Valine/isoleucine biosynthesis, pyruvate => valine / 2-oxobutanoate => isoleucine (M00019)
Cysteine biosynthesis, serine => cysteine (M00021)
Shikimate pathway, phosphoenolpyruvate + erythrose-4P => chorismate (M00022)
Tryptophan biosynthesis, chorismate => tryptophan (M00023)
Phenylalanine biosynthesis, chorismate => phenylpyruvate => phenylalanine (M00024)
Histidine biosynthesis, PRPP => histidine (M00026)
Glyoxylate cycle (M00012)
Pantothenate biosynthesis, valine/L-aspartate => pantothenate (M00119)
Threonine biosynthesis, aspartate => homoserine => threonine (M00018)
Heme biosynthesis, plants and bacteria, glutamate => heme (M00121)
Leucine biosynthesis, 2-oxoisovalerate => 2-oxoisocaproate (M00432)
dTDP-L-Rha biosynthesis, Glc-1P => dTDP-L-Rha (M00793)

Related pathways
Glycolysis / Gluconeogenesis; Citrate cycle (TCA cycle); Pentose phosphate pathway; Ascorbate and aldarate metabolism; Ubiquinone and other terpenoid-quinone biosynthesis; Arginine biosynthesis; Purine metabolism; Alanine, aspartate and glutamate metabolism; Glycine, serine and threonine metabolism; Monobactam biosynthesis; Cysteine and methionine metabolism; Valine, leucine and isoleucine degradation; Valine, leucine and isoleucine biosynthesis; Lysine biosynthesis; Carbapenem biosynthesis; Prodigiosin biosynthesis; Histidine metabolism; Tryptophan metabolism; Phenylalanine, tyrosine and tryptophan biosynthesis; Novobiocin biosynthesis; Cyanoamino acid metabolism; Starch and sucrose metabolism; Streptomycin biosynthesis; Polyketide sugar unit biosynthesis; Acarbose and validamycin biosynthesis; Glycerophospholipid metabolism; alpha-Linolenic acid metabolism; Glyoxylate and dicarboxylate metabolism; Butanoate metabolism; Riboflavin metabolism; Pantothenate and CoA biosynthesis; Porphyrin metabolism; Terpenoid backbone biosynthesis; Carotenoid biosynthesis; Biosynthesis of various alkaloids; Biosynthesis of various other secondary metabolites; Biosynthesis of various antibiotics; Biosynthesis of various plant secondary metabolites; Biosynthesis of siderophore group nonribosomal peptides
